Drug metabolism in Staphylococcus aureus M1367
Subsystem of AGORA2 Staphylococcus aureus M1367, a genome-scale metabolic model of Staphylococcus aureus M1367, version 2.01. It holds 7 reactions and 4 genes.

1. 5-aminosalicylic acid acetylation
   5-Aminosalicylic Acid (Mesalamine) [extracellular space] + Acetyl-CoA [cytosol] => N-Acetyl-5-Aminosalicylic Acid [extracellular space] + CoA [cytosol]
   Genes: 1158490.3.2207_49.peg

2. Glycerone Phosphate Phosphohydrolase (Fostamatinib)
   O2 [extracellular space] + R788 (Fostamatinib) [extracellular space] => CO2 [extracellular space] + H+ [cytosol] + phosphate [cytosol] + R406 [extracellular space]
   Genes: 1158490.3.2135.peg

3. Chloramphenicol Microbiota nitroreduction
   Chloramphenicol + H+ + NADPH <=> H2O + NADP+ + Nitrosochloramphenicol  (cytosol)
   Genes: 1158490.3.2030.peg

4. Clonazepam Microbiota nitroreduction
   Clonazepam + 3 H+ + 3 NADPH <=> 7-Aminoclonazepam + 2 H2O + 3 NADP+  (cytosol)
   Genes: 1158490.3.2030.peg

5. Cytidine Deaminase (Gemcitabine)
   Gemcitabine + H2O + H+ => 2,2-Difluorodeoxyuridine + Ammonium  (cytosol)
   Genes: 1158490.3.1092.peg

6. 5-aminosalicylic acid acetylation
   Acetyl-CoA [cytosol] + Isoniazid [extracellular space] <=> N-Acetylisoniazid [extracellular space] + CoA [cytosol]
   Genes: 1158490.3.2207_49.peg

7. Nitrazepam Microbiota nitroreduction
   3 H+ + 3 NADPH + Nitrazepam, Benzalin, Neozepam <=> 7-Amino Nitrozepam + 2 H2O + 3 NADP+  (cytosol)
   Genes: 1158490.3.2030.peg

Genes: 1158490.3.2207_49.peg, 1158490.3.2135.peg, 1158490.3.2030.peg, 1158490.3.1092.peg